AGORA 1.03 Providencia rustigianii DSM 4541: Ubiquinone and other terpenoid-quinone biosynthesis
Organism: Providencia rustigianii DSM 4541
15 reactions and 30 genes.

- 2-Octaprenyl-3-methyl-6-methoxy-1,4-benzoquinone + NADPH + O2 → H2O + NADP+ + 2-Octaprenyl-3-methyl-5-hydroxy-6-methoxy-1,4-benzoquinone in the cytosol. oxidoreductase, encoded by (500637.6.peg.2178 and 500637.6.peg.6188) or 500637.6.peg.2649 or 500637.6.peg.4585.
- 2-Octaprenyl-6-methoxyphenol + O2 → 2-Octaprenyl-6-methoxy-1,4-benzoquinone + H2O in the cytosol. 2-octaprenyl-6-methoxyphenol hydroxylase, encoded by 500637.6.peg.2177 and 500637.6.peg.6189.
- 2-Demethylmenaquinone 8 + S-Adenosyl-L-methionine ⇌ S-Adenosyl-L-homocysteine + H+ + Menaquinone 8 in the cytosol. S-adenosylmethione:2-demthylmenaquinone methyltransferase (menaquinone 8), encoded by 500637.6.peg.2588 or 500637.6.peg.6800.
- S-Adenosyl-L-methionine + Demethylphylloquinone ⇌ S-Adenosyl-L-homocysteine + H+ + phylloquinone in the cytosol. 2-heptaprenyl-1,4-naphthoquinone methyltransferase (EC 2.1.1.163), encoded by 500637.6.peg.2588 or 500637.6.peg.2588 or 500637.6.peg.6800 or 500637.6.peg.6800.
- chorismate → 4-hydroxybenzoate + pyruvate in the cytosol. Chorismate pyruvate lyase (EC 4.1.3.40), encoded by 500637.6.peg.2464 or 500637.6.peg.6924.
- 4-hydroxybenzoate + all-trans-Octaprenyl diphosphate → 3-Octaprenyl-4-hydroxybenzoate + Diphosphate in the cytosol. Hydroxybenzoate octaprenyltransferase (EC 2.5.1.39), encoded by 500637.6.peg.2465 or 500637.6.peg.6923.
- 3-Octaprenyl-4-hydroxybenzoate + H+ → 2-Octaprenylphenol + CO2 in the cytosol. Octaprenyl-hydroxybenzoate decarboxylase (EC 4.1.1.98), encoded by 500637.6.peg.1676 or 500637.6.peg.2596 or 500637.6.peg.5858 or 500637.6.peg.6792.
- 2-Octaprenylphenol + H+ + NADPH + O2 → 2-Octaprenyl-6-hydroxyphenol + H2O + NADP+ in the cytosol. R04987, encoded by 500637.6.peg.2590 or 500637.6.peg.6798.
- chorismate ⇌ Isochorismate in the cytosol. isochorismate synthase (EC 5.4.4.2), encoded by 500637.6.peg.1705 or 500637.6.peg.5829.
- 2-Oxoglutarate + H+ + Isochorismate → 2-Succinyl-5-enolpyruvyl-6-hydroxy-3-cyclohexene-1-carboxylate + CO2 in the cytosol. 2-succinyl-5-enolpyruvyl-6-hydroxy-3-cyclohexene-1-carboxylic-acid synthase, encoded by 500637.6.peg.1706 or 500637.6.peg.5828.
- 2-Succinyl-6-hydroxy-2,4-cyclohexadiene-1-carboxylate → H2O + o-Succinylbenzoate in the cytosol. O-succinylbenzoate-CoA synthase (EC 4.2.1.113), encoded by 500637.6.peg.1709 or 500637.6.peg.5825.
- ATP + CoA + o-Succinylbenzoate → AMP + Diphosphate + O-Succinylbenzoyl-CoA in the cytosol. o-succinylbenzoate-CoA ligase (EC 6.2.1.26), encoded by 500637.6.peg.1710 or 500637.6.peg.5824.
- O-Succinylbenzoyl-CoA → CoA + 1,4-Dihydroxy-2-naphthoate in the cytosol. naphthoate synthase (EC 4.1.3.36), encoded by 500637.6.peg.1708 or 500637.6.peg.5826.
- 1,4-Dihydroxy-2-naphthoate + Phytyl diphosphate ⇌ CO2 + Demethylphylloquinone + H+ + Diphosphate in the cytosol. 1,4-dihydroxy-2-naphthoate octaprenyltransferase (EC 2.5.1.74), encoded by 500637.6.peg.491 and 500637.6.peg.7164.
- 1,4-Dihydroxy-2-naphthoate + H+ + all-trans-Octaprenyl diphosphate → 2-Demethylmenaquinol 8 + CO2 + Diphosphate in the cytosol. 1,4-dihydroxy-2-naphthoate octaprenyltransferase (EC 2.5.1.74), encoded by 500637.6.peg.491 and 500637.6.peg.7164.

Genes: 500637.6.peg.2178, 500637.6.peg.6188, 500637.6.peg.2649, 500637.6.peg.4585, 500637.6.peg.2177, 500637.6.peg.6189, 500637.6.peg.2588, 500637.6.peg.6800, 500637.6.peg.2464, 500637.6.peg.6924, 500637.6.peg.491, 500637.6.peg.7164, 500637.6.peg.2465, 500637.6.peg.6923, 500637.6.peg.1705, 500637.6.peg.5829, 500637.6.peg.2590, 500637.6.peg.6798, 500637.6.peg.1708, 500637.6.peg.5826, 500637.6.peg.1676, 500637.6.peg.2596, 500637.6.peg.5858, 500637.6.peg.6792, 500637.6.peg.1706, 500637.6.peg.5828, 500637.6.peg.1710, 500637.6.peg.5824, 500637.6.peg.1709, 500637.6.peg.5825